Cardiolipin Biosynthesis CL(18:1(9Z)/22:6(4Z,7Z,10Z,13Z,16Z,19Z)/22:6(4Z,7Z,10Z,13Z,16Z,19Z)/18:2(9Z,12Z)) (SMP0071157, PW072173)

Organism: Mus musculus
Category: Metabolic
Propagated by homology from PW030138

Reactions and transport
1. NADH + Dihydroxyacetone phosphate + Hydrogen Ion => NAD + Glycerol 3-phosphate; catalysed by Glycerol-3-phosphate dehydrogenase [NAD(+)], cytoplasmic (Gpd1)
2. Oleoyl-CoA + Glycerol 3-phosphate => Coenzyme A + LPA(18:1(9Z)/0:0); catalysed by Glycerol-3-phosphate acyltransferase 1, mitochondrial (Gpam)
3. Docosahexaenoyl-CoA + LPA(18:1(9Z)/0:0) => Coenzyme A + PA(18:1(9Z)/22:6(4Z,7Z,10Z,13Z,16Z,19Z)); catalysed by 1-acyl-sn-glycerol-3-phosphate acyltransferase epsilon (Agpat5)
4. Transport: PA(18:1(9Z)/22:6(4Z,7Z,10Z,13Z,16Z,19Z)) [Mitochondrial Outer Membrane] => PA(18:1(9Z)/22:6(4Z,7Z,10Z,13Z,16Z,19Z)) [Mitochondrial Inner Membrane]
5. Cytidine triphosphate + PA(18:1(9Z)/22:6(4Z,7Z,10Z,13Z,16Z,19Z)) => CDP-DG(18:1(9Z)/22:6(4Z,7Z,10Z,13Z,16Z,19Z)) + Pyrophosphate; catalysed by Phosphatidate cytidylyltransferase 2 (Cds2); EC 2.7.7.41
6. CDP-DG(18:1(9Z)/22:6(4Z,7Z,10Z,13Z,16Z,19Z)) + Glycerol 3-phosphate => Cytidine monophosphate + PGP(18:1(9Z)/22:6(4Z,7Z,10Z,13Z,16Z,19Z)); catalysed by CDP-diacylglycerol--glycerol-3-phosphate 3-phosphatidyltransferase, mitochondrial (Pgs1); EC 2.7.8.5
7. Water + PGP(18:1(9Z)/22:6(4Z,7Z,10Z,13Z,16Z,19Z)) => PG(18:1(9Z)/22:6(4Z,7Z,10Z,13Z,16Z,19Z)) + Phosphate; catalysed by Phosphatidylglycerophosphatase and protein-tyrosine phosphatase 1 (Ptpmt1)
8. CDP-DG(22:6(4Z,7Z,10Z,13Z,16Z,19Z)/18:2(9Z,12Z)) + PG(18:1(9Z)/22:6(4Z,7Z,10Z,13Z,16Z,19Z)) => Cytidine monophosphate + CL(18:1(9Z)/22:6(4Z,7Z,10Z,13Z,16Z,19Z)/22:6(4Z,7Z,10Z,13Z,16Z,19Z)/18:2(9Z,12Z)); catalysed by Cardiolipin synthase (CMP-forming) (Crls1)

Linked pathways
Glycolysis via Dihydroxyacetone phosphate

Proteins
Glycerol-3-phosphate acyltransferase 1, mitochondrial (Gpam, Q61586); Phosphatidylglycerophosphatase and protein-tyrosine phosphatase 1 (Ptpmt1, Q66GT5); CDP-diacylglycerol--glycerol-3-phosphate 3-phosphatidyltransferase, mitochondrial (Pgs1, Q8BHF7); Phosphatidate cytidylyltransferase 2 (Cds2, Q99L43); 1-acyl-sn-glycerol-3-phosphate acyltransferase epsilon (Agpat5, Q9D1E8); Cardiolipin synthase (CMP-forming) (Crls1, Q80ZM8); Glycerol-3-phosphate dehydrogenase [NAD(+)], cytoplasmic (Gpd1, P13707)

Metabolites
CDP-DG(18:1(9Z)/22:6(4Z,7Z,10Z,13Z,16Z,19Z)); CDP-DG(22:6(4Z,7Z,10Z,13Z,16Z,19Z)/18:2(9Z,12Z)); CL(18:1(9Z)/22:6(4Z,7Z,10Z,13Z,16Z,19Z)/22:6(4Z,7Z,10Z,13Z,16Z,19Z)/18:2(9Z,12Z)); Coenzyme A; Cytidine monophosphate; Cytidine triphosphate; Dihydroxyacetone phosphate; Docosahexaenoyl-CoA; Glycerol 3-phosphate; Hydrogen Ion; LPA(18:1(9Z)/0:0); NAD; NADH; Oleoyl-CoA; PA(18:1(9Z)/22:6(4Z,7Z,10Z,13Z,16Z,19Z)); PG(18:1(9Z)/22:6(4Z,7Z,10Z,13Z,16Z,19Z)); PGP(18:1(9Z)/22:6(4Z,7Z,10Z,13Z,16Z,19Z)); Phosphate; Pyrophosphate; Water

Summary
Cardiolipin (CL) is an important component of the inner mitochondrial membrane where it constitutes about 20% of the total lipid composition. It is essential for the optimal function of numerous enzymes that are involved in mitochondrial energy metabolism (Wikipedia). Cardiolipin biosynthesis occurs mainly in the mitochondria, but there also exists an alternative synthesis route for CDP-diacylglycerol that takes place in the endoplasmic reticulum. This second route may supplement this pathway. All membrane-localized enzymes are coloured dark green in the image. First, dihydroxyacetone phosphate (or glycerone phosphate) from glycolysis is used by the cytosolic enzyme glycerol-3-phosphate dehydrogenase [NAD(+)] to synthesize sn-glycerol 3-phosphate. Second, the mitochondrial outer membrane enzyme glycerol-3-phosphate acyltransferase esterifies an acyl-group to the sn-1 position of sn-glycerol 3-phosphate to form 1-acyl-sn-glycerol 3-phosphate (lysophosphatidic acid or LPA). Third, the enzyme 1-acyl-sn-glycerol-3-phosphate acyltransferase converts LPA into phosphatidic acid (PA or 1,2-diacyl-sn-glycerol 3-phosphate) by esterifying an acyl-group to the sn-2 position of the glycerol backbone. PA is then transferred to the inner mitochondrial membrane to continue cardiolipin synthesis. Fourth, magnesium-dependent phosphatidate cytidylyltransferase catalyzes the conversion of PA into CDP-diacylglycerol. Fifth, CDP-diacylglycerol--glycerol-3-phosphate 3-phosphatidyltransferase synthesizes phosphatidylglycerophosphate (PGP). Sixth, phosphatidylglycerophosphatase and protein-tyrosine phosphatase dephosphorylates PGP to form phosphatidylglycerol (PG). Last, cardiolipin synthase catalyzes the synthesis of cardiolipin by transferring a phosphatidyl group from a second CDP-diacylglycerol to PG. It requires a divalent metal cation cofactor.

References
PMID 22409430